Nicotinate and nicotinamide metabolism in an organism or community that the file does not name
Subsystem of MEint4252 (joshamilton/Hamilton_acI_2017), a genome-scale metabolic model of an organism or community that the file does not name. It holds 8 reactions and 6 genes.
The model file names no subsystems; reactions are grouped by the subsystem or pathway that their identifiers have in BiGG, VMH, KEGG or MetaCyc, so a group may be only a fragment of its pathway.

reaction | equation | compartment | EC | gene rule | PMID
rxn00338_c: L-aspartate oxidase | L-Aspartate → Iminoaspartate | cytosol | 1.4.3.16 | MEint4252_CDS_1460 | -
rxn02988_c: quinolinate synthase | Glycerone-phosphate + Iminoaspartate → Quinolinate | cytosol | 2.5.1.72 | MEint4252_CDS_1939 | -
rxn02402_c: Nicotinate-nucleotide:pyrophosphate phosphoribosyltransferase | PRPP + Quinolinate → Nicotinate ribonucleotide | cytosol | 2.4.2.19 | MEint4252_CDS_1459 | -
rxn02155_c: ATP:nicotinamide-nucleotide adenylyltransferase | ATP + Nicotinate ribonucleotide ⇌ Deamido-NAD | cytosol | 2.7.7.1, 2.7.7.18 | MEint4252_CDS_1604 | -
rxn00138_c: Deamino-NAD+:ammonia ligase (AMP-forming) | Deamido-NAD → NAD | cytosol | 6.3.1.5, 6.3.5.1 | MEint4252_CDS_2062 | -
rxn00190_c: Deamido-NAD+:L-glutamine amido-ligase (AMP-forming) | Deamido-NAD → NAD | cytosol | 6.3.5.1 | MEint4252_CDS_2062 | -
rxn01647_c: Nicotinate D-ribonucleoside:orthophosphate ribosyltransferase | Nicotinate D-ribonucleoside ⇌ Niacin + Ribose 1-phosphate | cytosol | 2.4.2.1 | MEint4252_CDS_1962 | -
rxn01646_c: N-Ribosylnicotinamide:orthophosphate ribosyltransferase | N-Ribosylnicotinamide ⇌ Nicotinamide + Ribose 1-phosphate | cytosol | 2.4.2.1 | MEint4252_CDS_1962 | -

Genes: MEint4252_CDS_1939, MEint4252_CDS_1604, MEint4252_CDS_2062, MEint4252_CDS_1460, MEint4252_CDS_1962, MEint4252_CDS_1459